Pathway: C5-Branched dibasic acid metabolism - Burkholderia sp. MS389
KEGG pathway burm00660
Organism: Burkholderia sp. MS389 (Prokaryotes > Bacteria > Betaproteobacteria > Burkholderia)
Derived from the reference map by orthology, which does not show that the pathway is active here.
Only part of this genome's gene assignments is listed here.
Class: Metabolism > Carbohydrate metabolism

## Isoleucine biosynthesis, pyruvate => 2-oxobutanoate (module M00535, partly present)
(1) Pyruvate => (R)-2-Methylmalate. Reaction R07399.
(2) (R)-2-Methylmalate <=> 2-Methylmaleate. (R)-2-Methylmalate <=> 2-Methylmaleate + H2O (R03896, EC 4.2.1.35). Catalysed by 3-isopropylmalate/(R)-2-methylmalate dehydratase large subunit: leuC (GJG85_29155); 3-isopropylmalate/(R)-2-methylmalate dehydratase small subunit: leuD (GJG85_29165).
(3) 2-Methylmaleate <=> D-erythro-3-Methylmalate. 2-Methylmaleate + H2O <=> D-erythro-3-Methylmalate (R03898, EC 4.2.1.35). Catalysed by 3-isopropylmalate/(R)-2-methylmalate dehydratase large subunit: leuC; 3-isopropylmalate/(R)-2-methylmalate dehydratase small subunit: leuD.
(4) D-erythro-3-Methylmalate <=> 2-Oxobutanoate. 2-Oxobutanoate + CO2 + NADH + H+ <=> D-erythro-3-Methylmalate + NAD+ (R00994, EC 1.1.1.85). Catalysed by 3-isopropylmalate dehydrogenase: leuB (GJG85_29170).

## Further reactions
* Pyruvate => (S)-2-Acetolactate. (S)-2-Acetolactate + CO2 <=> 2 Pyruvate (R00226, EC 2.2.1.6). Catalysed by acetolactate synthase I/II/III large subunit: GJG85_00960, GJG85_12070, GJG85_20470, GJG85_28305, GJG85_32585; acetolactate synthase I/III small subunit: ilvN (GJG85_12065).
* Itaconate <=> Itaconyl-CoA. ATP + Itaconate + CoA <=> ADP + Orthophosphate + Itaconyl-CoA (R02404, EC 6.2.1.5). Catalysed by succinyl-CoA synthetase alpha subunit: sucD (GJG85_14065); succinyl-CoA synthetase beta subunit: sucC (GJG85_14070).
* Itaconyl-CoA <=> Itaconate. Succinyl-CoA + Itaconate <=> Succinate + Itaconyl-CoA (R02407, EC 2.8.3.-). Catalysed by itaconate CoA-transferase: GJG85_30110.
* (S)-2-Methylmalate <=> (3S)-Citramalyl-CoA. Succinyl-CoA + (S)-2-Methylmalate <=> Succinate + (3S)-Citramalyl-CoA (R03154, EC 2.8.3.22). Catalysed by itaconate CoA-transferase: GJG85_30110.
